Phenylpropanoid biosynthesis in Streptococcus pneumoniae (strain P1031)
Subsystem of Path2Models BMID000000140475, a genome-scale metabolic model of Streptococcus pneumoniae (strain P1031). It holds 2 reactions and 1 gene.
The model assigns no subsystems; reactions are grouped by the KEGG pathway of their KEGG reaction, so a group may be only a fragment of its pathway. Arrows are two-way because the pipeline did not curate directions.

1. beta-D-Glucosyl-2-coumarinate glucohydrolase (MNXR942_i), EC 3.2.1.21
   H2O + cis-beta-D-glucosyl-2-hydroxycinnamate <=> cis-2-coumarate + D-glucopyranose  (intracellular)
   Genes: SPP_2058

2. R04999 (MNXR15869_i)
   H2O + coumarin <=> H(+) + cis-2-coumarate  (intracellular)